One subsystem of blankName (saracardoso/Metabolic_Models), a genome-scale metabolic model of Homo sapiens: 572 reactions and 55 genes (part 1 of 4).

1. uptake of 1-OH-midazolam-glucuronide into hepatocytes
   1'-OH-midazolam-glucuronide [extracellular] -> 1'-OH-midazolam-glucuronide [cytosol]
   Evidence: PMID 17498391 Closed in the default model.

2. beta oxidation of 3-S-hydroxy-pravastatin-CoA to tatranor-CoA derivative in hepatocytes, mitochondria, EC 1.3.99.-, 4.2.1.17, 1.1.1.211, 2.3.1.16
   2 CoA + 2 FAD + 2 H2O + 2 NAD+ + 3'-S-hydroxy-pravastatin-CoA -> 2 acetyl-CoA + 2 FADH2 + 2 H+ + 2 NADH + O2 + 3'-S-hydroxy-pravastatin-tetranor-CoA  (mitochondria)
   Genes: ACADVL or HADHA or HADHB
   Evidence: PMID 1680649

3. 3HPVSTETCOAitm
   3'-S-hydroxy-pravastatin-tetranor-CoA [mitochondria] <-> 3'-S-hydroxy-pravastatin-tetranor-CoA [cytosol]

4. 3HPVSTEThc
   H2O + 3'-S-hydroxy-pravastatin-tetranor-CoA -> CoA + H+ + 3'-S-hydroxy-pravastatin-tetranor  (cytosol)

5. efflux of 3-S-hydroxy-pravastatin-tetranor into bile
   ATP [cytosol] + H2O [cytosol] + 3'-S-hydroxy-pravastatin-tetranor [cytosol] -> ADP [cytosol] + H+ [cytosol] + Pi [cytosol] + 3'-S-hydroxy-pravastatin-tetranor [extracellular]
   Genes: ABCC2 or ABCB11 or ABCG2
   Evidence: PMID 16714062, 17177112 Closed in the default model.

6. exit of 3-S-hydroxy-pravastatin-tetranor into hepatic vein
   3'-S-hydroxy-pravastatin-tetranor [cytosol] <-> 3'-S-hydroxy-pravastatin-tetranor [extracellular]
   Evidence: PMID 1680649, 11192473, 9804052, 16714062, 18563955

7. formation of 3-methoxy-acetaminophen in hepatocytes
   SAM + 3-hydroxy-acetaminophen -> H+ + SAH + 3-methoxy-acetaminophen  (cytosol)
   Evidence: PMID 6705983, 3936286, 12418493 Closed in the default model.

8. sulphation of 3-methoxy-acetaminophen in hepatocytes
   PAPS + SAH + 3-methoxy-acetaminophen -> PAP + SAM + sulphate-conjugate-3-methoxy-acetaminophen  (cytosol)
   Evidence: PMID 1026559, 11215692 Closed in the default model.

9. efflux of sulphate-conjugate-3-methoxy-acetaminophen into hepatic vein
   ATP [cytosol] + H2O [cytosol] + sulphate-conjugate-3-methoxy-acetaminophen [cytosol] -> ADP [cytosol] + H+ [cytosol] + Pi [cytosol] + sulphate-conjugate-3-methoxy-acetaminophen [extracellular]
   Evidence: PMID 1026559, 11215692 Closed in the default model.

10. 3MEACMPitr
   3-methoxy-acetaminophen [cytosol] -> 3-methoxy-acetaminophen [endoplasmic reticulum] Closed in the default model.

11. glucuronidation of 3-methoxy-acetaminophen in hepatocytes, EC 2.4.1.17
   SAH + UDP-glucuronate + 3-methoxy-acetaminophen -> SAM + UDP + glucuronide-conjugate of 3-methoxy-acetaminophen  (endoplasmic reticulum)
   Genes: UGT1A6 or UGT1A9 or UGT1A1
   Evidence: PMID 1026559, 11215692 Closed in the default model.

12. efflux of 3-OH-acetaminophen into hepatic vein
   ATP [cytosol] + H2O [cytosol] + 3-hydroxy-acetaminophen [cytosol] -> ADP [cytosol] + H+ [cytosol] + Pi [cytosol] + 3-hydroxy-acetaminophen [extracellular]
   Evidence: PMID 1026559, 11215692 Closed in the default model.

13. oxidation of 3-alpha-iso-pravastatin to 5,6-epoxy-3-alpha-iso-pravastatin in hepatocytes, EC 1.14.13.-
   H+ + NADPH + O2 + 3-alpha-iso-pravastatin -> H2O + NADP+ + 5,6-epoxy-3-alpha-iso-pravastatin  (endoplasmic reticulum)
   Genes: CYP3A4
   Evidence: PMID 9929499, 1680649, 9804052, 11192474 Closed in the default model.

14. 56EPPVSitr
   5,6-epoxy-3-alpha-iso-pravastatin [endoplasmic reticulum] -> 5,6-epoxy-3-alpha-iso-pravastatin [cytosol] Closed in the default model.

15. efflux of 5,6-epoxy-3-alpha-iso-pravastatin into bile
   ATP [cytosol] + H2O [cytosol] + 5,6-epoxy-3-alpha-iso-pravastatin [cytosol] -> ADP [cytosol] + H+ [cytosol] + Pi [cytosol] + 5,6-epoxy-3-alpha-iso-pravastatin [extracellular]
   Genes: ABCC2 or ABCB11 or ABCG2
   Evidence: PMID 16714062, 17177112 Closed in the default model.

16. exit of 5,6-epoxy-3-alpha-iso-pravastatin into hepatic vein
   5,6-epoxy-3-alpha-iso-pravastatin [cytosol] -> 5,6-epoxy-3-alpha-iso-pravastatin [extracellular]
   Evidence: PMID 1680649, 11192473, 9804052, 16714062, 18563955 Closed in the default model.

17. exit of 5-hydroxy-fluvastatin-glucuronide into hepatic vein for excretion in urine
   5-hydroxy-fluvastatin-glucuronide [cytosol] -> 5-hydroxy-fluvastatin-glucuronide [extracellular]
   Evidence: PMID 8104114, 11368292 Closed in the default model.

18. conversion of 6-beta-carboxy simvastatin lactone to acid form, EC 3.1.1.2
   H2O + 6'-beta-carboxy-simvastatin-lactone form -> H+ + 6'-beta-carboxy-simvastatin-acid form  (cytosol)
   Genes: PON3
   Evidence: PMID 1976071, 9321523 Closed in the default model.

19. efflux of 6-beta-carboxy-simvastatin-acid form into bile
   ATP [cytosol] + H2O [cytosol] + 6'-beta-carboxy-simvastatin-acid form [cytosol] -> ADP [cytosol] + H+ [cytosol] + Pi [cytosol] + 6'-beta-carboxy-simvastatin-acid form [extracellular] Closed in the default model.

20. uptake of 6-beta-hydroxy-lovastatin by hepatocytes
   6'-beta-hydroxy-lovastatin lactone form [extracellular] <-> 6'-beta-hydroxy-lovastatin lactone form [cytosol]
   Evidence: PMID 16714062, 19785645

21. conversion of lactone form of 6-beta-hydroxy-lovastatin to acid form, EC 3.1.1.2
   H2O + 6'-beta-hydroxy-lovastatin lactone form -> H+ + 6'-beta-hydroxy-lovastatin-acid form  (cytosol)
   Genes: PON3
   Evidence: PMID 7905377

22. acid catalyzed rearrangement of 6-beta-hydroxy-lovastatin-acid form
   6'-beta-hydroxy-lovastatin-acid form -> 3'-hydroxy-iso-delta-4',5'-hydroxy acid form of lovastatin  (cytosol)
   Evidence: PMID 7905377

23. release of 3-hydroxy-iso-delta-4,5-hydroxy acid form of lovastatin into bile
   ATP [cytosol] + H2O [cytosol] + 3'-hydroxy-iso-delta-4',5'-hydroxy acid form of lovastatin [cytosol] -> ADP [cytosol] + H+ [cytosol] + Pi [cytosol] + 3'-hydroxy-iso-delta-4',5'-hydroxy acid form of lovastatin [extracellular]
   Genes: ABCB1

24. conversion of 6-beta-hydroxy-methyl simvastatin lactone to acid form, EC 3.1.1.2
   H2O + 6'-beta-hydroxy-methyl-simvastatin-lactone form -> H+ + 6'-beta-hydroxy-methyl-simvastatin-acid form  (cytosol)
   Genes: PON3
   Evidence: PMID 1976071, 9321523 Closed in the default model.

25. efflux of 6-beta-hydroxy-methyl-simvastatin-acid into bile
   ATP [cytosol] + H2O [cytosol] + 6'-beta-hydroxy-methyl-simvastatin-acid form [cytosol] -> ADP [cytosol] + H+ [cytosol] + Pi [cytosol] + 6'-beta-hydroxy-methyl-simvastatin-acid form [extracellular] Closed in the default model.

26. uptake of 6-exomethylene-lovastatin by hepatocytes
   6'-exomethylene-lovastatin lactone form [extracellular] <-> 6'-exomethylene-lovastatin lactone form [cytosol]
   Evidence: PMID 16714062, 19785645

27. conversion of lactone form of 6-exomethylene-lovastatin to acid form, EC 3.1.1.2
   H2O + 6'-exomethylene-lovastatin lactone form -> H+ + 6'-exomethylene-lovastatin-acid form  (cytosol)
   Genes: PON3
   Evidence: PMID 9929499, 15772423, 1929403

28. release of 6-exomethylene-lovastatin-acid form into bile
   ATP [cytosol] + H2O [cytosol] + 6'-exomethylene-lovastatin-acid form [cytosol] -> ADP [cytosol] + H+ [cytosol] + Pi [cytosol] + 6'-exomethylene-lovastatin-acid form [extracellular]
   Genes: ABCB1

29. exit of 6-hydroxy-fluvastatin-glucuronide into hepatic vein for excretion in urine
   6-hydroxy-fluvastatin-glucuronide [cytosol] -> 6-hydroxy-fluvastatin-glucuronide [extracellular]
   Evidence: PMID 8104114, 11368292 Closed in the default model.

30. efflux of 6-hydroxy-fluvastatin into bile for excretion into faeces
   ATP [cytosol] + H2O [cytosol] + 6-hydroxy-fluvastatin [cytosol] -> ADP [cytosol] + H+ [cytosol] + Pi [cytosol] + 6-hydroxy-fluvastatin [extracellular] Closed in the default model.

31. oxidation of 3-alpha-iso-pravastatin to 7-hydroxy-3-alpha-iso-pravastatin in hepatocytes, EC 1.14.13.-
   H+ + NADPH + O2 + 3-alpha-iso-pravastatin -> H2O + NADP+ + 7-hydroxy-3-alpha-iso-pravastatin  (endoplasmic reticulum)
   Genes: CYP3A4
   Evidence: PMID 9929499, 1680649, 9804052, 11192474 Closed in the default model.

32. 7HPVSitr
   7-hydroxy-3-alpha-iso-pravastatin [endoplasmic reticulum] -> 7-hydroxy-3-alpha-iso-pravastatin [cytosol] Closed in the default model.

33. efflux of 7-hydroxy-3-alpha-iso-pravastatin into bile
   ATP [cytosol] + H2O [cytosol] + 7-hydroxy-3-alpha-iso-pravastatin [cytosol] -> ADP [cytosol] + H+ [cytosol] + Pi [cytosol] + 7-hydroxy-3-alpha-iso-pravastatin [extracellular]
   Genes: ABCC2 or ABCB11 or ABCG2
   Evidence: PMID 16714062, 17177112 Closed in the default model.

34. exit of 7-hydroxy-3-alpha-iso-pravastatin into hepatic vein
   7-hydroxy-3-alpha-iso-pravastatin [cytosol] -> 7-hydroxy-3-alpha-iso-pravastatin [extracellular]
   Evidence: PMID 1680649, 11192473, 9804052, 16714062, 18563955 Closed in the default model.

35. uptake of allopurinol by the enterocytes
   H+ [extracellular] + allopurinol [extracellular] -> H+ [cytosol] + allopurinol [cytosol]
   Genes: SLC28A3
   Evidence: PMID 17655371 Closed in the default model.

36. oxidation of allopurinol to oxypurinol in hepatocytes, EC 1.17.3.2, 1.2.3.1
   H2O + O2 + allopurinol -> H2O2 + oxypurinol  (cytosol)
   Genes: AOX1 or XDH
   Evidence: PMID 17655371

37. conjugation of oxypurinol to oxypurinol-1-riboside
   oxypurinol + udp-ribose -> H+ + UDP + oxypurinol-1-riboside  (cytosol)
   Evidence: PMID 17655371 Closed in the default model.

38. release of oxypurinol-1-riboside into hepatic vein
   oxypurinol-1-riboside [cytosol] -> oxypurinol-1-riboside [extracellular]
   Evidence: PMID 17655371 Closed in the default model.

39. conjugation of oxypurinol to oxypurinol-7-riboside
   oxypurinol + udp-ribose -> H+ + UDP + oxypurinol-7-riboside  (cytosol)
   Evidence: PMID 17655371 Closed in the default model.

40. release of oxypurinol-7-riboside into hepatic vein
   oxypurinol-7-riboside [cytosol] -> oxypurinol-7-riboside [extracellular]
   Evidence: PMID 17655371 Closed in the default model.

41. release of oxypurinol into portal blood
   H+ [cytosol] + oxypurinol [cytosol] <-> H+ [extracellular] + oxypurinol [extracellular]
   Evidence: PMID 17655371

42. uptake of oxypurinol by hepatocytes
   oxypurinol [extracellular] -> oxypurinol [cytosol]
   Genes: SLC22A7
   Evidence: PMID 17655371 Closed in the default model.

43. uptake of allopurinol by the hepatocytes
   allopurinol [extracellular] <-> allopurinol [cytosol]
   Genes: SLC22A7
   Evidence: PMID 17655371

44. uptake of allopurinol by the enterocytes
   Na+ [extracellular] + allopurinol [extracellular] -> Na+ [cytosol] + allopurinol [cytosol]
   Genes: SLC28A2 or SLC28A1 or SLC28A3
   Evidence: PMID 14625347, 17722647 Closed in the default model.

45. efflux of AM1Ac-cyclosporine into hepatic vein
   AM1Ac (cyclosporine) [cytosol] -> AM1Ac (cyclosporine) [extracellular]
   Evidence: PMID 1788988, 8361996, 8595701, 3276417 Closed in the default model.

46. efflux of AM1c-glucuronide into bile
   ATP [cytosol] + H2O [cytosol] + AM1c-glucuronide (cyclosporine) [cytosol] -> ADP [cytosol] + H+ [cytosol] + Pi [cytosol] + AM1c-glucuronide (cyclosporine) [extracellular]
   Evidence: PMID 8361996, 8595701, 3276417, 1788988 Closed in the default model.

47. release of S-carboxy ibuprofen glucuronide into hepatic vein
   S-carboxy ibuprofen glucuronide [cytosol] -> S-carboxy ibuprofen glucuronide [extracellular]
   Evidence: PMID 9515184 Closed in the default model.

48. de-lactonization of cerivastatin-M31 to cerivastatin-M23 in hepatocytes
   H+ + H2O + SAH + cerivastatin-M31 -> SAM + cerivastatin-M23  (cytosol)
   Evidence: PMID 9172950, 11950779, 15801541 Closed in the default model.

49. efflux of cerivastatin-M23 into bile
   ATP [cytosol] + H2O [cytosol] + cerivastatin-M23 [cytosol] -> ADP [cytosol] + H+ [cytosol] + Pi [cytosol] + cerivastatin-M23 [extracellular]
   Genes: ABCG2 Closed in the default model.

50. exit of cerivastatin-M23 into hepatic vein
   cerivastatin-M23 [cytosol] -> cerivastatin-M23 [extracellular]
   Evidence: PMID 10976657 Closed in the default model.

51. exit of deoxy-fluvastatin-dinor into hepatic vein for excretion in urine
   deoxy-fluvastatin-dinor [cytosol] -> deoxy-fluvastatin-dinor [extracellular]
   Evidence: PMID 8104114, 11368292 Closed in the default model.

52. efflux of N-desisopropyl-fluvastatin into bile for excretion into faeces
   ATP [cytosol] + H2O [cytosol] + N-desisopropyl-fluvastatin [cytosol] -> ADP [cytosol] + H+ [cytosol] + Pi [cytosol] + N-desisopropyl-fluvastatin [extracellular] Closed in the default model.

53. efflux of 31-O-Desmethyl,19-Hydroxy,37, 39-Epoxy-tacrolimus into bile
   ATP [cytosol] + H2O [cytosol] + 31-O-Desmethyl,19-Hydroxy,37, 39-Epoxy-tacrolimus [cytosol] -> ADP [cytosol] + H+ [cytosol] + Pi [cytosol] + 31-O-Desmethyl,19-Hydroxy,37, 39-Epoxy-tacrolimus [extracellular]
   Evidence: PMID 10348790, 17965516, 12190331, 7534100 Closed in the default model.

54. exit of 31-O-Desmethyl,19-Hydroxy,37, 39-Epoxy-tacrolimus into hepatic vein
   31-O-Desmethyl,19-Hydroxy,37, 39-Epoxy-tacrolimus [cytosol] -> 31-O-Desmethyl,19-Hydroxy,37, 39-Epoxy-tacrolimus [extracellular]
   Evidence: PMID 10348790, 17965516, 12190331, 7534100 Closed in the default model.

55. exit of des-isopropyl-dihydro-fluvastatin-tetranor-glucuronide into hepatic vein for excretion in urine
   des-isopropyl-dihydro-fluvastatin-tetranor-glucuronide [cytosol] -> des-isopropyl-dihydro-fluvastatin-tetranor-glucuronide [extracellular]
   Evidence: PMID 8104114, 11368292 Closed in the default model.

56. exit of des-isopropyl-dihydro-fluvastatin-tetranor into hepatic vein for excretion in urine
   des-isopropyl-dihydro-fluvastatin-tetranor [cytosol] -> des-isopropyl-dihydro-fluvastatin-tetranor [extracellular]
   Evidence: PMID 8104114, 11368292 Closed in the default model.

57. efflux of glucuronide-conjugate of 3-methoxy-acetaminophen into hepatic vein
   ATP [cytosol] + H2O [cytosol] + glucuronide-conjugate of 3-methoxy-acetaminophen [cytosol] -> ADP [cytosol] + H+ [cytosol] + Pi [cytosol] + glucuronide-conjugate of 3-methoxy-acetaminophen [extracellular]
   Evidence: PMID 1026559, 11215692 Closed in the default model.

58. efflux of glucuronide-thiomethyl-acetaminophen conjugate into hepatic vein
   ATP [cytosol] + H2O [cytosol] + glucuronide-thiomethyl-acetaminophen conjugate [cytosol] -> ADP [cytosol] + H+ [cytosol] + Pi [cytosol] + glucuronide-thiomethyl-acetaminophen conjugate [extracellular]
   Evidence: PMID 1026559, 11215692 Closed in the default model.

59. uptake of ibuprofen-R into hepatocytes
   urate [cytosol] + ibuprofen-R [extracellular] -> urate [extracellular] + ibuprofen-R [cytosol]
   Evidence: PMID 9918568, 21389119, 10462545, 18309312, 12883891 Closed in the default model.

60. uptake of ibuprofen-S into hepatocytes
   urate [cytosol] + ibuprofen-S [extracellular] <-> urate [extracellular] + ibuprofen-S [cytosol]
   Evidence: PMID 9918568, 21389119, 10462545, 18309312, 12883891

61. biliary excretion of ibuprofen from hepatocytes
   ATP [cytosol] + H2O [cytosol] + ibuprofen-S [cytosol] -> ADP [cytosol] + H+ [cytosol] + Pi [cytosol] + ibuprofen-S [extracellular]
   Evidence: PMID 20032540 Closed in the default model.

62. passive diffusion of ibuprofen_S
   ibuprofen-S [extracellular] -> ibuprofen-S [cytosol]
   Evidence: PMID 20726987 Closed in the default model.

63. IBUP_Sitr
   ibuprofen-S [cytosol] -> ibuprofen-S [endoplasmic reticulum] Closed in the default model.

64. glucuronidation of ibuprofen in hepatocytes, EC 2.4.1.17
   UDP-glucuronate + ibuprofen-S -> UDP + ibuprofen acyl glucuronide  (endoplasmic reticulum)
   Genes: UGT2B7 or UGT1A9 or UGT1A3
   Evidence: PMID 21862693, 11154740, 10836148, 20926620 Closed in the default model.

65. IBUPGLUCitr
   ibuprofen acyl glucuronide [endoplasmic reticulum] -> ibuprofen acyl glucuronide [cytosol] Closed in the default model.

66. release of iboprofen acyl glucuronides into the portal blood
   ATP [cytosol] + H2O [cytosol] + ibuprofen acyl glucuronide [cytosol] -> ADP [cytosol] + H+ [cytosol] + Pi [cytosol] + ibuprofen acyl glucuronide [extracellular]
   Evidence: PMID 19889793 Closed in the default model.

67. uptake of ibuprofen acyl glucuronide into hepatocytes
   ibuprofen acyl glucuronide [extracellular] -> ibuprofen acyl glucuronide [cytosol] Closed in the default model.

68. oxidation of S-ibuprofen to 1-hydroxy ibuprofen, EC 1.14.13.-
   H+ + NADPH + O2 + ibuprofen-S -> H2O + NADP+ + 1-hydroxy S-ibuprofen  (endoplasmic reticulum)
   Genes: CYP2C9
   Evidence: PMID 12296989 Closed in the default model.

69. glucuronidation of 1-hydroxy ibuprofen, EC 2.4.1.17
   UDP-glucuronate + 1-hydroxy S-ibuprofen -> UDP + 1-hydroxy S-ibuprofen-glucuronide  (endoplasmic reticulum)
   Genes: UGT2B7 or UGT1A9 or UGT1A3
   Evidence: PMID 9515184 Closed in the default model.

70. 1HIBUPGLUitr
   1-hydroxy S-ibuprofen-glucuronide [endoplasmic reticulum] -> 1-hydroxy S-ibuprofen-glucuronide [cytosol] Closed in the default model.

71. release of 1-hydroxy S-ibuprofen-glucuronide into hepatic vein
   1-hydroxy S-ibuprofen-glucuronide [cytosol] -> 1-hydroxy S-ibuprofen-glucuronide [extracellular]
   Evidence: PMID 9515184 Closed in the default model.

72. 1HIBUP_Sitr
   1-hydroxy S-ibuprofen [endoplasmic reticulum] -> 1-hydroxy S-ibuprofen [cytosol] Closed in the default model.

73. release of 1-hydroxy-ibuprofen into hepatic vein
   1-hydroxy S-ibuprofen [cytosol] -> 1-hydroxy S-ibuprofen [extracellular]
   Evidence: PMID 9515184 Closed in the default model.

74. oxidation of S-ibuprofen to 2-hydroxy-ibuprofen in heaptocytes, EC 1.14.13.-, 1.14.14.1
   H+ + NADPH + O2 + ibuprofen-S -> H2O + NADP+ + 2-hydroxy-S-ibuprofen  (endoplasmic reticulum)
   Genes: CYP2C9 or CYP2C8 or CYP3A4 or CYP2C19
   Evidence: PMID 9296349, 12296989, 18787056 Closed in the default model.

75. glucuronidation of S-2-hydroxy ibuprofen, EC 2.4.1.17
   UDP-glucuronate + 2-hydroxy-S-ibuprofen -> UDP + 2-hydroxy S-ibuprofen-glucuronide  (endoplasmic reticulum)
   Genes: UGT2B7 or UGT1A9 or UGT1A3
   Evidence: PMID 9515184 Closed in the default model.

76. 2HIBUPGLUC_Sitr
   2-hydroxy S-ibuprofen-glucuronide [endoplasmic reticulum] -> 2-hydroxy S-ibuprofen-glucuronide [cytosol] Closed in the default model.

77. release of 2-hydroxy S-ibuprofen-glucuronide into hepatic vein
   2-hydroxy S-ibuprofen-glucuronide [cytosol] -> 2-hydroxy S-ibuprofen-glucuronide [extracellular]
   Evidence: PMID 9515184 Closed in the default model.

78. 2HIBUP_Sitr
   2-hydroxy-S-ibuprofen [endoplasmic reticulum] -> 2-hydroxy-S-ibuprofen [cytosol] Closed in the default model.

79. release of S-2-hydroxy-ibuprofen into hepatic vein
   2-hydroxy-S-ibuprofen [cytosol] -> 2-hydroxy-S-ibuprofen [extracellular]
   Evidence: PMID 9515184 Closed in the default model.

80. oxidation of S-ibuprofen to 3-hydroxy-ibuprofen in heaptocytes, EC 1.14.13.-, 1.14.14.1
   H+ + NADPH + O2 + ibuprofen-S -> H2O + NADP+ + 3-hydroxy S-ibuprofen  (endoplasmic reticulum)
   Genes: CYP2C9 or CYP2C8 or CYP3A4 or CYP2C19
   Evidence: PMID 9296349, 18787056 Closed in the default model.

81. glucuronidation of S-3-hydroxy ibuprofen, EC 2.4.1.17
   UDP-glucuronate + 3-hydroxy S-ibuprofen -> UDP + 3-hydroxy S-ibuprofen-glucuronide  (endoplasmic reticulum)
   Genes: UGT2B7 or UGT1A9 or UGT1A3
   Evidence: PMID 9515184 Closed in the default model.

82. 3HIBUPGLUC_Sitr
   3-hydroxy S-ibuprofen-glucuronide [endoplasmic reticulum] -> 3-hydroxy S-ibuprofen-glucuronide [cytosol] Closed in the default model.

83. release of 3-hydroxy S-ibuprofen-glucuronide into hepatic vein
   3-hydroxy S-ibuprofen-glucuronide [cytosol] -> 3-hydroxy S-ibuprofen-glucuronide [extracellular]
   Evidence: PMID 9515184 Closed in the default model.

84. 3HIBUP_Sitr
   3-hydroxy S-ibuprofen [endoplasmic reticulum] -> 3-hydroxy S-ibuprofen [cytosol] Closed in the default model.

85. release of S-3-hydroxy-ibuprofen into hepatic vein
   3-hydroxy S-ibuprofen [cytosol] -> 3-hydroxy S-ibuprofen [extracellular]
   Evidence: PMID 9515184 Closed in the default model.

86. oxidation of S-3-hydroxy ibuprofen to S-carboxy ibuprofen, EC 1.14.13.-
   O2 + 3-hydroxy S-ibuprofen -> H+ + H2O + S-carboxy ibuprofen  (cytosol)
   Genes: CYP2C9
   Evidence: PMID 9515184, 12296989, 9296349 Closed in the default model.

87. release of S-carboxy ibuprofen into hepatic vein
   S-carboxy ibuprofen [cytosol] -> S-carboxy ibuprofen [extracellular]
   Evidence: PMID 9515184 Closed in the default model.

88. CARIBUP_Sitr
   S-carboxy ibuprofen [cytosol] -> S-carboxy ibuprofen [endoplasmic reticulum] Closed in the default model.

89. glucuronidation of S-carboxy ibuprofen, EC 2.4.1.17
   UDP-glucuronate + S-carboxy ibuprofen -> UDP + S-carboxy ibuprofen glucuronide  (endoplasmic reticulum)
   Genes: UGT2B7 or UGT1A9 or UGT1A3
   Evidence: PMID 9515184 Closed in the default model.

90. thioesterification of ibuprofen_R in hepatocytes, EC 6.2.1.3
   ATP + CoA + ibuprofen-R -> AMP + PPi + ibuprofen-CoA-R form  (cytosol)
   Genes: ACSL1
   Evidence: PMID 10725307, 1859831, 8381432, 18988084

91. chiral conversion of R to S form of iburpofen in hepatocytes, EC 5.1.99.4
   ibuprofen-CoA-R form <-> ibuprofen-CoA-S form  (cytosol)
   Genes: AMACR
   Evidence: PMID 8381432, 19949916

92. hydrolysis of ibuprofen-CoA in hepatocytes, EC 3.1.2.2, 3.1.2.27, 3.1.2.-
   H2O + ibuprofen-CoA-S form -> CoA + H+ + ibuprofen-S  (cytosol)
   Genes: ACOT8 or ACOT2 or ACOT11 or ACOT4
   Evidence: PMID 9299485

93. taurine conjugation of S-ibuprofen
   taurine + ibuprofen-CoA-S form -> CoA + H+ + taurine conjugate of S-ibuprofen  (cytosol) Closed in the default model.

94. release of taurine conjugate of S-ibuprofen into hepatic vein
   taurine conjugate of S-ibuprofen [cytosol] -> taurine conjugate of S-ibuprofen [extracellular]
   Evidence: PMID 9515184 Closed in the default model.

95. passive diffusion of ibuprofen_R
   ibuprofen-R [extracellular] <-> ibuprofen-R [cytosol]
   Evidence: PMID 20726987

96. IBUP_Ritr
   ibuprofen-R [cytosol] -> ibuprofen-R [endoplasmic reticulum] Closed in the default model.

97. oxidation of R-ibuprofen to 2-hydroxy-ibuprofen in heaptocytes, EC 1.14.13.-, 1.14.14.1
   H+ + NADPH + O2 + ibuprofen-R -> H2O + NADP+ + 2-hydroxy-R-ibuprofen  (endoplasmic reticulum)
   Genes: CYP2C9 or CYP2C8 or CYP3A4 or CYP2C19
   Evidence: PMID 9296349, 18787056 Closed in the default model.

98. 2HIBUP_Ritr
   2-hydroxy-R-ibuprofen [endoplasmic reticulum] -> 2-hydroxy-R-ibuprofen [cytosol] Closed in the default model.

99. release of R-2-hydroxy-ibuprofen into hepatic vein
   2-hydroxy-R-ibuprofen [cytosol] -> 2-hydroxy-R-ibuprofen [extracellular]
   Evidence: PMID 9515184 Closed in the default model.

100. oxidation of R-ibuprofen to 3-hydroxy-ibuprofen in heaptocytes, EC 1.14.13.-, 1.14.14.1
   H+ + NADPH + O2 + ibuprofen-R -> H2O + NADP+ + 3-hydroxy R-ibuprofen  (endoplasmic reticulum)
   Genes: CYP2C9 or CYP2C8 or CYP3A4 or CYP2C19
   Evidence: PMID 9296349, 18787056 Closed in the default model.

101. 3HIBUP_Ritr
   3-hydroxy R-ibuprofen [endoplasmic reticulum] -> 3-hydroxy R-ibuprofen [cytosol] Closed in the default model.

102. release of R-3-hydroxy-ibuprofen into hepatic vein
   3-hydroxy R-ibuprofen [cytosol] -> 3-hydroxy R-ibuprofen [extracellular]
   Evidence: PMID 9515184 Closed in the default model.

103. oxidation of R-3-hydroxy ibuprofen to R-carboxy ibuprofen, EC 1.14.13.-
   O2 + 3-hydroxy R-ibuprofen -> H+ + H2O + R-carboxy ibuprofen  (cytosol)
   Genes: CYP2C9
   Evidence: PMID 9515184, 12296989, 9296349 Closed in the default model.

104. release of R-carboxy ibuprofen into hepatic vein
   R-carboxy ibuprofen [cytosol] -> R-carboxy ibuprofen [extracellular]
   Evidence: PMID 9515184 Closed in the default model.

105. uptake of Losartan-E3174 into hepatocytes via diffusion
   Losartan-E3174/ losartan-M6 [extracellular] -> Losartan-E3174/ losartan-M6 [cytosol]
   Evidence: PMID 16029066 Closed in the default model.

106. efflux of Losartan-N1-glucuronide into hepatic vein
   Losartan-N1-glucuronide [cytosol] -> Losartan-N1-glucuronide [extracellular]
   Evidence: PMID 9918907, 16029066, 9518174, 1352222 Closed in the default model.

107. efflux of Losartan-M1 into hepatic vein
   Losartan-M1 [cytosol] -> Losartan-M1 [extracellular]
   Evidence: PMID 9918907, 16029066, 9518174, 1352222 Closed in the default model.

108. efflux of Losartan-M2 into hepatic vein
   Losartan-M2 [cytosol] -> Losartan-M2 [extracellular]
   Evidence: PMID 9918907, 16029066, 9518174, 1352222 Closed in the default model.

109. efflux of Losartan-M4 (glucuronide derivative) into hepatic vein
   Losartan-M4 (glucuronide derivative) [cytosol] -> Losartan-M4 (glucuronide derivative) [extracellular]
   Evidence: PMID 9918907, 16029066, 9518174, 1352222 Closed in the default model.

110. efflux of Losartan-M5 into hepatic vein
   Losartan-M5 [cytosol] -> Losartan-M5 [extracellular]
   Evidence: PMID 9918907, 16029066, 9518174, 1352222 Closed in the default model.

111. uptake of Losartan-N2-glucuronide / Losartan-M7 into hepatocytes via diffusion
   Losartan-N2-glucuronide / Losartan-M7 [extracellular] -> Losartan-N2-glucuronide / Losartan-M7 [cytosol]
   Evidence: PMID 16029066 Closed in the default model.

112. efflux of N-desmethyl-rosuvastatin into bile
   ATP [cytosol] + H2O [cytosol] + N-desmethyl-rosuvastatin [cytosol] -> ADP [cytosol] + H+ [cytosol] + Pi [cytosol] + N-desmethyl-rosuvastatin [extracellular]
   Genes: ABCG2 Closed in the default model.

113. oxidation of nifepine to nitropyridine metabolite in hepatocytes
   NADP+ + nifedipine -> H+ + NADPH + Nitropyridine metabolite of nifedipine  (cytosol)
   Evidence: PMID 3203042, 12814972, 3609112 Closed in the default model.

114. exit of nitropyridine metabolite of nifedipine into portal vein
   Nitropyridine metabolite of nifedipine [cytosol] -> Nitropyridine metabolite of nifedipine [extracellular]
   Evidence: PMID 3203042 Closed in the default model.

115. NFDNPYitr
   Nitropyridine metabolite of nifedipine [cytosol] -> Nitropyridine metabolite of nifedipine [endoplasmic reticulum] Closed in the default model.

116. demethylation of nitropyridine metabolite of nifedipine in hepatocytes
   SAH + Nitropyridine metabolite of nifedipine -> SAM + acid metabolite of nifedipine  (endoplasmic reticulum)
   Evidence: PMID 3203042, 12814972, 3609112 Closed in the default model.

117. oxidation of acid metabolite of nifedipine in hepatocytes, EC 1.14.13.-, 1.14.14.1
   H+ + NADPH + O2 + acid metabolite of nifedipine -> H2O + NADP+ + hydroxy metabolite of nifedipine  (endoplasmic reticulum)
   Genes: CYP3A5 or CYP3A4
   Evidence: PMID 3203042, 12814972, 3609112 Closed in the default model.

118. NFDOHitr
   hydroxy metabolite of nifedipine [endoplasmic reticulum] -> hydroxy metabolite of nifedipine [cytosol] Closed in the default model.

119. lactonization of hydroxy metabolite of nifedipine in hepatocytes
   H+ + hydroxy metabolite of nifedipine -> H2O + lactone form of nifedipine  (cytosol)
   Evidence: PMID 3203042, 12814972, 3609112 Closed in the default model.

120. exit of lactone form of nifedipine into portal vein
   lactone form of nifedipine [cytosol] -> lactone form of nifedipine [extracellular]
   Evidence: PMID 3203042 Closed in the default model.

121. exit of hydroxy metabolite of nifedipine into portal vein
   hydroxy metabolite of nifedipine [cytosol] -> hydroxy metabolite of nifedipine [extracellular]
   Evidence: PMID 3203042 Closed in the default model.

122. NFDACitr
   acid metabolite of nifedipine [endoplasmic reticulum] -> acid metabolite of nifedipine [cytosol] Closed in the default model.

123. exit of acid metabolite of nifedipine into portal vein
   acid metabolite of nifedipine [cytosol] -> acid metabolite of nifedipine [extracellular]
   Evidence: PMID 3203042 Closed in the default model.

124. efflux of pitavastatin-M3 into bile
   ATP [cytosol] + H2O [cytosol] + pitavastatin-M3 [cytosol] -> ADP [cytosol] + H+ [cytosol] + Pi [cytosol] + pitavastatin-M3 [extracellular]
   Genes: ABCG2 Closed in the default model.

125. efflux of rosuvastatin-5S-lactone into bile
   ATP [cytosol] + H2O [cytosol] + rosuvastatin-5S-lactone [cytosol] -> ADP [cytosol] + H+ [cytosol] + Pi [cytosol] + rosuvastatin-5S-lactone [extracellular]
   Genes: ABCG2 Closed in the default model.

126. conversion of lactone to open acid form of rosuvastatin, EC 3.1.1.81
   2 H2O + rosuvastatin-5S-lactone -> 2 H+ + rosuvastatin  (cytosol)
   Genes: PON3
   Evidence: PMID 14693307, 11256847, 22108655, 11950779, 15801541 Closed in the default model.

127. efflux of rosuvastatin by BCRP from the enterocytes into lumen
   ATP [cytosol] + H2O [cytosol] + rosuvastatin [cytosol] -> ADP [cytosol] + H+ [cytosol] + Pi [cytosol] + rosuvastatin [extracellular]
   Genes: ABCG2 Closed in the default model.

128. uptake of rosuvastatin by enterocytes
   HCO3- [cytosol] + rosuvastatin [extracellular] -> HCO3- [extracellular] + rosuvastatin [cytosol]
   Genes: SLCO1A2 or SLCO2B1 Closed in the default model.

129. uptake of 2-hydroxy-atorvastatin-acid into hepatocytes
   HCO3- [cytosol] + 2-hydroxy-atorvastatin-acid / ortho-hydroxy-atorvastatin acid [extracellular] <-> HCO3- [extracellular] + 2-hydroxy-atorvastatin-acid / ortho-hydroxy-atorvastatin acid [cytosol]
   Genes: SLCO1B1 or SLCO2B1

130. uptake of 2-hydroxy-atorvastatin-lactone into hepatocytes
   HCO3- [cytosol] + 2-hydroxy-atorvastatin-lactone / ortho-hydroxy-atorvastatin lactone [extracellular] <-> HCO3- [extracellular] + 2-hydroxy-atorvastatin-lactone / ortho-hydroxy-atorvastatin lactone [cytosol]
   Genes: SLCO1B1 or SLCO2B1

131. uptake of 3-alpha-5-beta-dihydroxy pravastatin by hepatocytes
   HCO3- [cytosol] + 3'-alpha,5'beta-dihydroxy-pravastatin / 3'-alpha5'beta6'beta-trihydroxy pravastatin [extracellular] <-> HCO3- [extracellular] + 3'-alpha,5'beta-dihydroxy-pravastatin / 3'-alpha5'beta6'beta-trihydroxy pravastatin [cytosol]
   Genes: SLCO1B1 or SLCO2B1
   Evidence: PMID 17177112

132. uptake of 3-hydroxy pravastatin by hepatocytes
   HCO3- [cytosol] + 3'-S-hydroxy-pravastatin [extracellular] <-> HCO3- [extracellular] + 3'-S-hydroxy-pravastatin [cytosol]
   Genes: SLCO1B1 or SLCO2B1
   Evidence: PMID 17177112

133. uptake of 3-alpha-iso-pravastatin by hepatocytes
   HCO3- [cytosol] + 3-alpha-iso-pravastatin [extracellular] <-> HCO3- [extracellular] + 3-alpha-iso-pravastatin [cytosol]
   Genes: SLCO1B1 or SLCO2B1
   Evidence: PMID 17177112

134. uptake of 4-hydroxy-atorvastatin-acid into hepatocytes
   HCO3- [cytosol] + 4-hydroxy-atorvastatin-acid / para-hydroxy-atorvastatin acid [extracellular] <-> HCO3- [extracellular] + 4-hydroxy-atorvastatin-acid / para-hydroxy-atorvastatin acid [cytosol]
   Genes: SLCO1B1 or SLCO2B1

135. uptake of 4-hydroxy-atorvastatin-lactone into hepatocytes
   HCO3- [cytosol] + 4-hydroxy-atorvastatin-lactone / para-hydroxy-atorvastatin lactone [extracellular] <-> HCO3- [extracellular] + 4-hydroxy-atorvastatin-lactone / para-hydroxy-atorvastatin lactone [cytosol]
   Genes: SLCO1B1 or SLCO2B1

136. uptake of 6-epi-pravastatin by hepatocytes
   HCO3- [cytosol] + 6-epipravastatin [extracellular] <-> HCO3- [extracellular] + 6-epipravastatin [cytosol]
   Genes: SLCO1B1 or SLCO2B1
   Evidence: PMID 17177112

137. uptake of atorvastatin by enterocytes
   HCO3- [cytosol] + atorvastatin-acid [extracellular] <-> HCO3- [extracellular] + atorvastatin-acid [cytosol]
   Genes: SLCO2B1

138. uptake of atorvastatin-lactone into hepatocytes
   HCO3- [cytosol] + atorvastatin-lactone [extracellular] <-> HCO3- [extracellular] + atorvastatin-lactone [cytosol]
   Genes: SLCO1B1 or SLCO2B1

139. uptake of fluvastatin by enterocytes
   HCO3- [cytosol] + fluvastatin [extracellular] <-> HCO3- [extracellular] + fluvastatin [cytosol]
   Genes: SLCO2B1

140. uptake of pravastatin by enterocytes
   HCO3- [cytosol] + pravastatin [extracellular] <-> HCO3- [extracellular] + pravastatin [cytosol]
   Genes: SLCO2B1
   Evidence: PMID 12724351

141. uptake of simvastatin by hepatocytes
   HCO3- [cytosol] + simvastatin lactone form [extracellular] <-> HCO3- [extracellular] + simvastatin lactone form [cytosol]
   Genes: SLCO1B1
   Evidence: PMID 21245207, 19785645, 21942630

142. efflux of simvastatin by P-gp from the enterocytes into lumen, EC 3.6.3.44
   ATP [cytosol] + H2O [cytosol] + simvastatin lactone form [cytosol] -> ADP [cytosol] + H+ [cytosol] + Pi [cytosol] + simvastatin lactone form [extracellular]
   Genes: ABCB1
   Evidence: PMID 15616150

Subsystem: Drug metabolism